A KEGG organism pathway
Organism: Streptococcus pyogenes MGAS2096 (serotype M12) (Prokaryotes > Bacteria > Bacilli > Streptococcus)
The steps and any description are KEGG's general ones. This genome's genes are matched to them by orthology.

Genes:
- mutS (MGAS2096_Spy1838): DNA mismatch repair protein mutS [K03555]
- mutS2 (MGAS2096_Spy1586): DNA mismatch repair protein mutS [K07456]
- mutL (MGAS2096_Spy1837): DNA mismatch repair protein mutL [K03572]
- pcrA (MGAS2096_Spy1036): DNA helicase II [K03657; EC 5.6.2.4]
- MGAS2096_Spy1251: Exodeoxyribonuclease VII large subunit [K03601; EC 3.1.11.6]
- xseB (MGAS2096_Spy1250): Exodeoxyribonuclease VII small subunit [K03602; EC 3.1.11.6]
- recJ (MGAS2096_Spy0799): Single-stranded-DNA-specific exonuclease recJ [K07462; EC 3.1.-.-]
- ssb2 (MGAS2096_Spy1579): Single strand binding protein [K03111]
- MGAS2096_Spy0105: Single-strand DNA binding protein [K03111]
- dnaE (MGAS2096_Spy1050): DNA polymerase III alpha subunit [K02337; EC 2.7.7.7]
- polC (MGAS2096_Spy1695): DNA polymerase III alpha subunit [K03763; EC 2.7.7.7]
- dnaN (MGAS2096_Spy0002): DNA polymerase III, beta chain [K02338; EC 2.7.7.7]
- MGAS2096_Spy1175: DNA polymerase III subunit gamma/tau [K02343; EC 2.7.7.7]
- MGAS2096_Spy1212: DNA polymerase III, delta subunit [K02340; EC 2.7.7.7]
- dnaX (MGAS2096_Spy0351): DNA polymerase III, delta' subunit [K02341; EC 2.7.7.7]
- dnaQ (MGAS2096_Spy1607): DNA polymerase III, epsilon chain [K02342; EC 2.7.7.7]
- lig (MGAS2096_Spy0635): NAD-dependent DNA ligase [K01972; EC 6.5.1.2]

This pathway is Mismatch repair - Streptococcus pyogenes MGAS2096 (serotype M12).
KEGG pathway spj03430
Class: Genetic Information Processing > Replication and repair
